De Novo Triacylglycerol Biosynthesis TG(18:2(9Z,12Z)/20:4(5Z,8Z,11Z,14Z)/22:5(7Z,10Z,13Z,16Z,19Z)) (SMP0024314, PW025189)

Organism: Homo sapiens
Category: Metabolic

Summary:
A triglyceride (TG, triacylglycerol, TAG, or triacylglyceride) is an ester derived from glycerol and three fatty acids. Triglycerides are the main constituents of body fat in humans and other animals, as well as vegetable fat. They are also present in the blood to enable the bidirectional transference of adipose fat and blood glucose from the liver, and are a major component of human skin oils. (Wikipedia) De novo biosynthesis of triglycerides is also known as the phosphatidic acid pathway, and it is mainly associated with the liver and adipose tissue. All membrane-localized enzymes are coloured dark green in the image. First, dihydroxyacetone phosphate (or glycerone phosphate) from glycolysis is used by the cytosolic enzyme glycerol-3-phosphate dehydrogenase [NAD(+)] to synthesize sn-glycerol 3-phosphate. Second, the mitochondrial outer membrane enzyme glycerol-3-phosphate acyltransferase esterifies an acyl-group to the sn-1 position of sn-glycerol 3-phosphate to form 1-acyl-sn-glycerol 3-phosphate (lysophosphatidic acid or LPA). The next three steps are localized to the endoplasmic reticulum membrane. The enzyme 1-acyl-sn-glycerol-3-phosphate acyltransferase converts LPA into phosphatidic acid (1,2-diacyl-sn-glycerol 3-phosphate) by esterifying an acyl-group to the sn-2 position of the glycerol backbone. Next, magnesium-dependent phosphatidate phosphatase catalyzes the conversion of phosphatidic acid into diacylglycerol. Last, the enzyme diacylglycerol O-acyltransferase synthesizes triacylglycerol from diacylglycerol and a fatty acyl-CoA.

Reactions:
1. NADH + Dihydroxyacetone phosphate + Hydrogen Ion => NAD + Glycerol 3-phosphate; catalysed by Glycerol-3-phosphate dehydrogenase [NAD(+)], cytoplasmic (GPD1)
2. Linoleoyl-CoA + Glycerol 3-phosphate => Coenzyme A + LPA(18:2(9Z,12Z)/0:0); catalysed by Glycerol-3-phosphate acyltransferase 1, mitochondrial (GPAM)
3. Arachidonyl-CoA + LPA(18:2(9Z,12Z)/0:0) => Coenzyme A + PA(18:2(9Z,12Z)/20:4(5Z,8Z,11Z,14Z)); catalysed by 1-acyl-sn-glycerol-3-phosphate acyltransferase alpha (AGPAT1)
4. Water + PA(18:2(9Z,12Z)/20:4(5Z,8Z,11Z,14Z)) => DG(18:2(9Z,12Z)/20:4(5Z,8Z,11Z,14Z)/0:0) + Phosphate; catalysed by Phosphatidate phosphatase LPIN1 (LPIN1)
5. Clupanodonoyl-CoA + DG(18:2(9Z,12Z)/20:4(5Z,8Z,11Z,14Z)/0:0) => Coenzyme A + TG(18:2(9Z,12Z)/20:4(5Z,8Z,11Z,14Z)/22:5(7Z,10Z,13Z,16Z,19Z)); catalysed by Diacylglycerol O-acyltransferase 1 (DGAT1)

Linked pathways:
Glycolysis via Dihydroxyacetone phosphate

Proteins:
Glycerol-3-phosphate acyltransferase 1, mitochondrial (GPAM, Q9HCL2); Glycerol-3-phosphate dehydrogenase [NAD(+)], cytoplasmic (GPD1, P21695); 1-acyl-sn-glycerol-3-phosphate acyltransferase alpha (AGPAT1, Q99943); Diacylglycerol O-acyltransferase 1 (DGAT1, O75907); Phosphatidate phosphatase LPIN1 (LPIN1, Q14693)

Metabolites:
Arachidonyl-CoA; Clupanodonoyl-CoA; Coenzyme A; DG(18:2(9Z,12Z)/20:4(5Z,8Z,11Z,14Z)/0:0); Dihydroxyacetone phosphate; Glycerol 3-phosphate; Hydrogen Ion; LPA(18:2(9Z,12Z)/0:0); Linoleoyl-CoA; NAD; NADH; PA(18:2(9Z,12Z)/20:4(5Z,8Z,11Z,14Z)); Phosphate; TG(18:2(9Z,12Z)/20:4(5Z,8Z,11Z,14Z)/22:5(7Z,10Z,13Z,16Z,19Z)); Water

References:
PMID 18238778, PMID 21873652, PMID 16214399, PMID 8944226, PMID 24549054, PMID 7772607, PMID 14702039, PMID 17974005